Pathway: Two-component system - Cereibacter sphaeroides ATCC 17029
KEGG pathway rsh02020
Organism: Cereibacter sphaeroides ATCC 17029 (Prokaryotes > Bacteria > Alphaproteobacteria > Cereibacter)
The steps and any description are KEGG's general ones. This genome's genes are matched to them by orthology.
Class: Environmental Information Processing > Signal transduction

Interactions and regulation (reference wiring, genes placed by orthology)
Orthophosphate is linked to Rsph17029_1559 [phoR] (relation type not given).
Rsph17029_1559 [phoR] activates Rsph17029_1257 [phoB] by phosphorylation.
Potassium cation is linked to Rsph17029_1836 [envZ] (relation type not given).
Rsph17029_1836 [envZ] activates Rsph17029_2799 [ompR] by phosphorylation.
L-Noradrenaline/L-Adrenaline activates Rsph17029_3076 [qseC].
Rsph17029_3076 [qseC] activates Rsph17029_3075 [qseB] by phosphorylation.
Rsph17029_3075 [qseB] induces expression of Rsph17029_1705 [fliC]/Rsph17029_4162 [fliC], Rsph17029_1662 [fliA] and Rsph17029_1875 [motA]/Rsph17029_2976 [motA].
Potassium cation activates Rsph17029_2926 [kdpD].
Rsph17029_2926 [kdpD] activates Rsph17029_2927 [kdpE] by phosphorylation.
Rsph17029_2927 [kdpE] induces expression of Rsph17029_2923 [kdpA], Rsph17029_2924 [kdpB] and Rsph17029_2925 [kdpC].
Rsph17029_3772 [torR] induces expression of Rsph17029_3773 [torC] and Rsph17029_3774 [torD].
Rsph17029_0458 [glnD] activates Rsph17029_1779 [glnB].
Rsph17029_1779 [glnB] activates Rsph17029_1457 [glnL].
Rsph17029_1457 [glnL] activates Rsph17029_1456 [glnG] by phosphorylation.
Rsph17029_1456 [glnG] induces expression of Rsph17029_0219 [glnA] group (Rsph17029_0219 [glnA], Rsph17029_0993 [glnA], Rsph17029_2019 [glnA], Rsph17029_2031 [glnA], Rsph17029_1780 [glnA]).
Nitrogen is linked to Rsph17029_1457 [glnL] and Rsph17029_1455 [ntrY] (relation type not given).
Rsph17029_1455 [ntrY] activates Rsph17029_1454 [ntrX] by phosphorylation.
Rsph17029_1454 [ntrX] induces expression of Rsph17029_2198 [nifA].
Succinate/(S)-Malate/L-Aspartate is linked to Rsph17029_0265 [dctB]/Rsph17029_0804 [dctB] (relation type not given).
Rsph17029_0265 [dctB]/Rsph17029_0804 [dctB] activates Rsph17029_0266 [dctD] by phosphorylation.
L-Noradrenaline/L-Adrenaline is linked to Rsph17029_3076 [qseC] (relation type not given).
Hydrogen is linked to the complex of Rsph17029_2143 [hupU] + Rsph17029_2144 [hupV] (relation type not given).
The complex of Rsph17029_2143 [hupU] + Rsph17029_2144 [hupV] activates Rsph17029_2142 [hupT].
Rsph17029_2142 [hupT] inhibits Rsph17029_2158 [hupR] by phosphorylation.
Rsph17029_2158 [hupR] induces expression of Rsph17029_2146 [hyaA], Rsph17029_2147 [hyaB] and Rsph17029_2149 [hyaC].
Rsph17029_0315 [chvG] activates Rsph17029_0314 [chvI] by phosphorylation.
The complex of Rsph17029_0236 [cheA] group (Rsph17029_0236 [cheA], Rsph17029_1677 [cheA], Rsph17029_1684 [cheA], Rsph17029_1100 [cheA]) + Rsph17029_0241 [mcp] group (Rsph17029_0241 [mcp], Rsph17029_1104 [mcp], Rsph17029_1106 [mcp], Rsph17029_1679 [mcp], Rsph17029_1839 [mcp], Rsph17029_3810 [mcp], Rsph17029_3837 [mcp], Rsph17029_3065 [mcp], Rsph17029_3077 [mcp], Rsph17029_3443 [mcp], Rsph17029_4036 [mcp]) + Rsph17029_0237 [cheW] group (Rsph17029_0237 [cheW], Rsph17029_0238 [cheW], Rsph17029_1681 [cheW], Rsph17029_1099 [cheW]) activates Rsph17029_0235 [cheY] group (Rsph17029_0235 [cheY], Rsph17029_4035 [cheY], Rsph17029_1097 [cheY], Rsph17029_1101 [cheY], Rsph17029_1107 [cheY]) and Rsph17029_0240 [cheB] group (Rsph17029_0240 [cheB], Rsph17029_1682 [cheB], Rsph17029_1678 [cheB], Rsph17029_0905 [cheBR]) by phosphorylation.
Rsph17029_0240 [cheB] group inhibits Rsph17029_0241 [mcp] group by demethylation.
Rsph17029_0239 [cheR] group (Rsph17029_0239 [cheR], Rsph17029_1098 [cheR], Rsph17029_1683 [cheR], Rsph17029_0905 [cheBR]) activates Rsph17029_0241 [mcp] group by methylation.
Rsph17029_2107 [cckA] activates Rsph17029_3517 [chpT] by phosphorylation.
Rsph17029_3517 [chpT] activates Rsph17029_1279 [ctrA] by phosphorylation.
Rsph17029_2069 [pleD] is linked to 3',5'-Cyclic diGMP (relation type not given).
Succinate/Fumarate is linked to Rsph17029_2568 [dctS] (relation type not given).
Rsph17029_2568 [dctS] activates Rsph17029_2567 [dctR] by phosphorylation.
Rsph17029_2567 [dctR] induces expression of Rsph17029_2569 [dctP], Rsph17029_2570 [dctQ]/Rsph17029_3543 [dctQ] and Rsph17029_2571 [dctM].
Rsph17029_0172 [regB] activates Rsph17029_0170 [regA] by phosphorylation.
Rsph17029_0170 [regA] induces expression of Rsph17029_0208 [pucB] group (Rsph17029_0208 [pucB], Rsph17029_1958 [pucB], Rsph17029_0209 [pucA], Rsph17029_1959 [pucA]), Rsph17029_1898 [pufX] group (Rsph17029_1898 [pufX], Rsph17029_1899 [pufM], Rsph17029_1900 [pufL], Rsph17029_1901 [pufA], Rsph17029_1902 [pufB]), Rsph17029_1934 [puhA], Rsph17029_1940 [CYC]/Rsph17029_2360 [CYC]/Rsph17029_1235 [CYC], Rsph17029_2198 [nifA], Rsph17029_0063 [UQCRFS1], Rsph17029_0062 [CYTB], Rsph17029_0061 [CYC1], Rsph17029_2351 [ccoN], Rsph17029_2350 [ccoO], Rsph17029_2349 [ccoQ], Rsph17029_2348 [ccoP], Rsph17029_3952 [cydA] and Rsph17029_3951 [cydB].
Rsph17029_1668 [flgM] inhibits Rsph17029_1662 [fliA].

Genes
Rsph17029_1559: PAS/PAC sensor signal transduction histidine kinase [K07636; EC 2.7.13.3]
Rsph17029_1257: two component transcriptional regulator, winged helix family [K07657]
Rsph17029_1262: ABC phosphate transporter, periplasmic phosphate-binding protein [K02040]
Rsph17029_2832: OmpA/MotB domain protein [K02040]
Rsph17029_1836: integral membrane sensor signal transduction histidine kinase [K07638; EC 2.7.13.3]
Rsph17029_2799: two component transcriptional regulator, winged helix family [K07659]
Rsph17029_1999: protease Do [K04771; EC 3.4.21.107]
Rsph17029_3978: protease Do [K04771; EC 3.4.21.107]
Rsph17029_3076: integral membrane sensor signal transduction histidine kinase [K07645; EC 2.7.13.3]
Rsph17029_3075: two component transcriptional regulator, winged helix family [K07666]
Rsph17029_1705: flagellin domain protein [K02406]
Rsph17029_4162: flagellin domain protein [K02406]
Rsph17029_1662: RNA polymerase, sigma 28 subunit, FliA/WhiG family [K02405]
Rsph17029_1875: MotA/TolQ/ExbB proton channel [K02556]
Rsph17029_2976: flagellar motor protein [K02556]
Rsph17029_2926: osmosensitive K+ channel signal transduction histidine kinase [K07646; EC 2.7.13.3]
Rsph17029_2927: two component transcriptional regulator, winged helix family [K07667]
Rsph17029_2923: potassium-transporting ATPase, A subunit [K01546]
Rsph17029_2924: K+-transporting ATPase, B subunit [K01547; EC 7.2.2.6]
Rsph17029_2925: potassium-transporting ATPase, C subunit [K01548]
Rsph17029_3772: two component transcriptional regulator, winged helix family [K07772]
Rsph17029_3773: trimethylamine-N-oxide reductase c-type cytochrome TorC [K03532]
Rsph17029_3774: cytoplasmic chaperone TorD family protein [K03533]
Rsph17029_3488: protein of unknown function DUF112, transmembrane [K07793]
Rsph17029_3054: protein of unknown function DUF112, transmembrane [K07793]
Rsph17029_3579: protein of unknown function DUF112, transmembrane [K07793]
Rsph17029_3033: protein of unknown function DUF112, transmembrane [K07793]
Rsph17029_3489: TRAP-T family transporter, small (4 TMs) inner membrane subunit [K07794]
Rsph17029_3056: TRAP-T family transporter, small (4 TMs) inner membrane subunit [K07794]
Rsph17029_3490: Uncharacterized protein UPF0065 [K07795]
Rsph17029_3055: Uncharacterized protein UPF0065 [K07795]
Rsph17029_3578: Uncharacterized protein UPF0065 [K07795]
Rsph17029_3032: Uncharacterized protein UPF0065 [K07795]
Rsph17029_3524: cytochrome oxidase assembly [K02259; EC 1.17.99.9]
Rsph17029_0011: chromosomal replication initiator protein DnaA [K02313]
Rsph17029_3898: protein of unknown function DUF470 [K14205; EC 2.3.2.3]
Rsph17029_0315: histidine kinase [K14980; EC 2.7.13.3]
Rsph17029_0314: two component transcriptional regulator, winged helix family [K14981]
Rsph17029_3884: L-aspartate oxidase [K00244; EC 1.3.5.1]
Rsph17029_3887: succinate dehydrogenase subunit B [K00245; EC 1.3.5.1]
Rsph17029_3886: putative succinate dehydrogenase membrane anchor [K00246]
Rsph17029_3885: succinate dehydrogenase, cytochrome b subunit [K00247]
Rsph17029_0387: response regulator receiver protein [K07782]
Rsph17029_3402: response regulator receiver protein [K07782]
Rsph17029_1757: transcriptional regulator, LuxR family [K07782]
Rsph17029_0558: putative Flp pilus assembly protein CpaB [K02279]
Rsph17029_0557: type II and III secretion system protein [K02280]
Rsph17029_0555: response regulator receiver protein [K02282]
Rsph17029_0554: type II secretion system protein E [K02283; EC 7.4.2.8]
Rsph17029_0553: type II secretion system protein [K12510]
Rsph17029_0552: type II secretion system protein [K12511]
Rsph17029_0458: metal dependent phosphohydrolase [K00990; EC 2.7.7.59]
Rsph17029_1779: nitrogen regulatory protein P-II [K04751]
Rsph17029_1457: signal transduction histidine kinase, nitrogen specific, NtrB [K07708; EC 2.7.13.3]
Rsph17029_1456: two component, sigma54 specific, transcriptional regulator, Fis family [K07712]
Rsph17029_0219: L-glutamine synthetase [K01915; EC 6.3.1.2]
Rsph17029_0993: L-glutamine synthetase [K01915; EC 6.3.1.2]
Rsph17029_2019: L-glutamine synthetase [K01915; EC 6.3.1.2]
Rsph17029_2031: L-glutamine synthetase [K01915; EC 6.3.1.2]
Rsph17029_1780: L-glutamine synthetase [K01915; EC 6.3.1.2]
Rsph17029_1455: multi-sensor signal transduction histidine kinase [K13598; EC 2.7.13.3]
Rsph17029_1454: two component, sigma54 specific, transcriptional regulator, Fis family [K13599]
Rsph17029_2198: transcriptional regulator, NifA, Fis family [K02584]
Rsph17029_2401: acetyl-CoA acetyltransferase [K00626; EC 2.3.1.9]
Rsph17029_3921: acetyl-CoA acetyltransferases [K00626; EC 2.3.1.9]
Rsph17029_0022: acetyl-CoA acetyltransferases [K00626; EC 2.3.1.9]
Rsph17029_0872: acetyl-CoA acetyltransferases [K00626; EC 2.3.1.9]
Rsph17029_0265: histidine kinase [K10125; EC 2.7.13.3]
Rsph17029_0804: integral membrane sensor signal transduction histidine kinase [K10125; EC 2.7.13.3]
Rsph17029_0266: two component, sigma54 specific, transcriptional regulator, Fis family [K10126]
Rsph17029_1513: RNA polymerase, sigma 54 subunit, RpoN [K03092]
Rsph17029_1704: RNA polymerase, sigma 54 subunit, RpoN [K03092]
Rsph17029_2179: RNA polymerase, sigma 54 subunit, RpoN [K03092]
Rsph17029_3292: RNA polymerase, sigma 54 subunit, RpoN [K03092]
Rsph17029_2143: NADH ubiquinone oxidoreductase, 20 kDa subunit [K23548; EC 1.12.99.6]
Rsph17029_2144: Hydrogen:quinone oxidoreductase [K23549; EC 1.12.99.6]
Rsph17029_2142: PAS/PAC sensor signal transduction histidine kinase [K19661; EC 2.7.13.3]
Rsph17029_2158: two component, sigma54 specific, transcriptional regulator, Fis family [K19641]
Rsph17029_2146: hydrogenase (NiFe) small subunit HydA [K06282; EC 1.12.99.6]
Rsph17029_2147: nickel-dependent hydrogenase, large subunit [K06281; EC 1.12.99.6]
Rsph17029_2149: Ni/Fe-hydrogenase, b-type cytochrome subunit [K03620]
Rsph17029_0239: Protein-glutamate O-methyltransferase [K00575; EC 2.1.1.80]
Rsph17029_1098: Protein-glutamate O-methyltransferase [K00575; EC 2.1.1.80]
Rsph17029_1683: MCP methyltransferase, CheR-type [K00575; EC 2.1.1.80]
Rsph17029_0905: putative PAS/PAC sensor protein [K13924; EC 2.1.1.80, 3.1.1.61]
Rsph17029_0241: transducer-like protein, TlpC [K03406]
Rsph17029_1104: methyl-accepting chemotaxis sensory transducer [K03406]
Rsph17029_1106: methyl-accepting chemotaxis sensory transducer [K03406]
Rsph17029_1679: methyl-accepting chemotaxis sensory transducer [K03406]
Rsph17029_1839: methyl-accepting chemotaxis sensory transducer [K03406]
Rsph17029_3810: methyl-accepting chemotaxis sensory transducer [K03406]
Rsph17029_3837: methyl-accepting chemotaxis sensory transducer [K03406]
Rsph17029_3065: methyl-accepting chemotaxis sensory transducer [K03406]
Rsph17029_3077: methyl-accepting chemotaxis sensory transducer [K03406]
Rsph17029_3443: methyl-accepting chemotaxis sensory transducer [K03406]
Rsph17029_4036: methyl-accepting chemotaxis sensory transducer [K03406]
Rsph17029_0237: putative CheW protein [K03408]
Rsph17029_0238: putative CheW protein [K03408]
Rsph17029_1681: CheW protein [K03408]
Rsph17029_1099: putative CheW protein [K03408]
Rsph17029_0236: CheA signal transduction histidine kinases [K03407; EC 2.7.13.3]
Rsph17029_1677: putative CheA signal transduction histidine kinases [K03407; EC 2.7.13.3]
Rsph17029_1684: putative CheA signal transduction histidine kinases [K03407; EC 2.7.13.3]
Rsph17029_1100: CheA signal transduction histidine kinases [K03407; EC 2.7.13.3]
Rsph17029_0235: response regulator receiver protein [K03413]
Rsph17029_4035: response regulator receiver protein [K03413]
Rsph17029_1097: response regulator receiver protein [K03413]
Rsph17029_1101: response regulator receiver protein [K03413]
Rsph17029_1107: response regulator receiver protein [K03413]
Rsph17029_0240: response regulator receiver modulated CheB methylesterase [K03412; EC 3.1.1.61, 3.5.1.44]
Rsph17029_1682: response regulator receiver modulated CheB methylesterase [K03412; EC 3.1.1.61, 3.5.1.44]
Rsph17029_1678: response regulator receiver protein [K03412; EC 3.1.1.61, 3.5.1.44]
Rsph17029_2069: response regulator receiver modulated diguanylate cyclase [K02488; EC 2.7.7.65]
Rsph17029_2107: multi-sensor hybrid histidine kinase [K13587; EC 2.7.13.3]
Rsph17029_3517: conserved hypothetical protein [K13588]
Rsph17029_1279: two component transcriptional regulator, winged helix family [K13584]
Rsph17029_2568: PAS/PAC sensor signal transduction histidine kinase [K11711; EC 2.7.13.3]
Rsph17029_2567: response regulator receiver protein [K11712]
Rsph17029_2569: TRAP dicarboxylate transporter, DctP subunit [K11688]
Rsph17029_2570: Tripartite ATP-independent periplasmic transporter, DctQ component [K11689]
Rsph17029_3543: Tripartite ATP-independent periplasmic transporter, DctQ component [K11689]
Rsph17029_2571: TRAP dicarboxylate transporter, DctM subunit [K11690]
Rsph17029_1707: sigma54 specific transcriptional regulator, Fis family [K10941]
Rsph17029_0172: integral membrane sensor signal transduction histidine kinase [K15011; EC 2.7.13.3]
Rsph17029_0170: two component transcriptional regulator, Fis family [K15012]
Rsph17029_0209: antenna complex, alpha/beta subunit [K08930]
Rsph17029_1959: antenna complex, alpha/beta subunit [K08930]
Rsph17029_0208: antenna complex, alpha/beta subunit [K08939]
Rsph17029_1958: antenna complex, alpha/beta subunit [K08939]
Rsph17029_1898: intrinsic membrane PufX protien [K13994]
Rsph17029_1899: photosynthetic reaction center, M subunit [K08929]
Rsph17029_1900: photosynthetic reaction center L subunit [K08928]
Rsph17029_1901: antenna complex, alpha/beta subunit [K08926]
Rsph17029_1902: antenna complex, alpha/beta subunit [K08927]
Rsph17029_1934: photosynthetic reaction center H subunit [K13991]
Rsph17029_0063: ubiquinol-cytochrome c reductase, iron-sulfur subunit [K00411; EC 7.1.1.8]
Rsph17029_0062: Cytochrome b/b6, N-terminal domain [K00412]
Rsph17029_0061: cytochrome c1 [K00413]
Rsph17029_1940: cytochrome c, class I [K08738]
Rsph17029_2360: cytochrome c, class I [K08738]
Rsph17029_1235: cytochrome c, class I [K08738]
Rsph17029_2351: cytochrome c oxidase, cbb3-type, subunit I [K00404; EC 7.1.1.9]
Rsph17029_2350: cytochrome c oxidase, cbb3-type, subunit II [K00405]
Rsph17029_2349: Cbb3-type cytochrome oxidase component [K00407]
Rsph17029_2348: cytochrome c oxidase, cbb3-type, subunit III [K00406]
Rsph17029_3952: cytochrome bd ubiquinol oxidase, subunit I [K00425; EC 7.1.1.7]
Rsph17029_3951: cytochrome d ubiquinol oxidase, subunit II [K00426; EC 7.1.1.7]
Rsph17029_1894: type I secretion outer membrane protein, TolC family [K12340]
Rsph17029_2418: polysaccharide export protein [K01991]
Rsph17029_3695: polysaccharide export protein [K01991]
Rsph17029_4051: protein tyrosine phosphatase [K25307; EC 3.1.3.48]
Rsph17029_1791: beta-mannanase [K01179; EC 3.2.1.4]
Rsph17029_3602: putative FecR [K07165]
Rsph17029_4120: putative FecR [K07165]
Rsph17029_2871: Hpt protein [K20976]
Rsph17029_1668: putative anti-sigma-28 factor, FlgM [K02398]
